Reactions with no subsystem in an organism or community that the file does not name (part 8 of 11)
Subsystem of The Consensus Genome-Scale Metabolic Model of Yeast (rpazuki/Organisms-Of-Interest), a genome-scale metabolic model of an organism or community that the file does not name. It holds 2073 reactions and 842 genes.

reaction | equation | compartment | EC | gene rule | PMID
TAG (1-18:0, 2-18:1, 3-16:0) transport, ER membrane-lipid particle | triglyceride (1-18:0, 2-18:1, 3-16:0) [endoplasmic reticulum membrane] ⇌ triglyceride (1-18:0, 2-18:1, 3-16:0) [lipid particle] | several | - | - | -
TAG (1-18:0, 2-18:1, 3-16:1) transport, ER membrane-lipid particle | triglyceride (1-18:0, 2-18:1, 3-16:1) [endoplasmic reticulum membrane] ⇌ triglyceride (1-18:0, 2-18:1, 3-16:1) [lipid particle] | several | - | - | -
TAG (1-18:0, 2-18:1, 3-18:0) transport, ER membrane-lipid particle | triglyceride (1-18:0, 2-18:1, 3-18:0) [endoplasmic reticulum membrane] ⇌ triglyceride (1-18:0, 2-18:1, 3-18:0) [lipid particle] | several | - | - | -
TAG (1-18:0, 2-18:1, 3-18:1) transport, ER membrane-lipid particle | triglyceride (1-18:0, 2-18:1, 3-18:1) [endoplasmic reticulum membrane] ⇌ triglyceride (1-18:0, 2-18:1, 3-18:1) [lipid particle] | several | - | - | -
TAG (1-18:1, 2-18:1, 3-16:0) transport, ER membrane-lipid particle | triglyceride (1-18:1, 2-18:1, 3-16:0) [endoplasmic reticulum membrane] ⇌ triglyceride (1-18:1, 2-18:1, 3-16:0) [lipid particle] | several | - | - | -
TAG (1-18:1, 2-18:1, 3-16:1) transport, ER membrane-lipid particle | triglyceride (1-18:1, 2-18:1, 3-16:1) [endoplasmic reticulum membrane] ⇌ triglyceride (1-18:1, 2-18:1, 3-16:1) [lipid particle] | several | - | - | -
TAG (1-18:1, 2-18:1, 3-18:0) transport, ER membrane-lipid particle | triglyceride (1-18:1, 2-18:1, 3-18:0) [endoplasmic reticulum membrane] ⇌ triglyceride (1-18:1, 2-18:1, 3-18:0) [lipid particle] | several | - | - | -
TAG (1-18:1, 2-18:1, 3-18:1) transport, ER membrane-lipid particle | triglyceride (1-18:1, 2-18:1, 3-18:1) [endoplasmic reticulum membrane] ⇌ triglyceride (1-18:1, 2-18:1, 3-18:1) [lipid particle] | several | - | - | -
ergosteryl palmitoleate transport, ER membrane-lipid particle | ergosteryl palmitoleate [endoplasmic reticulum membrane] ⇌ ergosteryl palmitoleate [lipid particle] | several | - | - | -
ergosteryl oleate transport, ER membrane-lipid particle | ergosteryl oleate [endoplasmic reticulum membrane] ⇌ ergosteryl oleate [lipid particle] | several | - | - | -
episteryl palmitoleate transport, ER membrane-lipid particle | episteryl palmitoleate [endoplasmic reticulum membrane] ⇌ episteryl palmitoleate [lipid particle] | several | - | - | -
episteryl ester hydrolase (16:1), lipid particle | H2O + episteryl palmitoleate → H+ + palmitoleate + episterol | lipid particle | 3.1.1.13 | YLL012W | 16835446
episteryl oleate transport, ER membrane-lipid particle | episteryl oleate [endoplasmic reticulum membrane] ⇌ episteryl oleate [lipid particle] | several | - | - | -
episteryl ester hydrolase (18:1), lipid particle | H2O + episteryl oleate → H+ + oleate + episterol | lipid particle | 3.1.1.13 | YLL012W | 16835446
fecosteryl palmitoleate transport, ER membrane-lipid particle | fecosteryl palmitoleate [endoplasmic reticulum membrane] ⇌ fecosteryl palmitoleate [lipid particle] | several | - | - | -
fecosteryl ester hydrolase (16:1), lipid particle | H2O + fecosteryl palmitoleate → fecosterol + H+ + palmitoleate | lipid particle | 3.1.1.13 | YLL012W | 16835446
fecosteryl oleate transport, ER membrane-lipid particle | fecosteryl oleate [endoplasmic reticulum membrane] ⇌ fecosteryl oleate [lipid particle] | several | - | - | -
fecosteryl ester hydrolase (18:1), lipid particle | H2O + fecosteryl oleate → fecosterol + H+ + oleate | lipid particle | 3.1.1.13 | YLL012W | 16835446
lanosteryl palmitoleate transport, ER membrane-lipid particle | lanosteryl palmitoleate [endoplasmic reticulum membrane] ⇌ lanosteryl palmitoleate [lipid particle] | several | - | - | -
lanosteryl ester hydrolase (16:1), lipid particle | H2O + lanosteryl palmitoleate → H+ + palmitoleate + lanosterol | lipid particle | 3.1.1.13 | YLL012W | 16835446
lanosteryl oleate transport, ER membrane-lipid particle | lanosteryl oleate [endoplasmic reticulum membrane] ⇌ lanosteryl oleate [lipid particle] | several | - | - | -
lanosteryl ester hydrolase (18:1), lipid particle | H2O + lanosteryl oleate → H+ + oleate + lanosterol | lipid particle | 3.1.1.13 | YLL012W | 16835446
zymosteryl palmitoleate transport, ER membrane-lipid particle | zymosteryl palmitoleate [endoplasmic reticulum membrane] ⇌ zymosteryl palmitoleate [lipid particle] | several | - | - | -
zymosteryl ester hydrolase (16:1), lipid particle | H2O + zymosteryl palmitoleate → H+ + zymosterol + palmitoleate | lipid particle | 3.1.1.13 | YLL012W | 16835446
zymosteryl oleate transport, ER membrane-lipid particle | zymosteryl oleate [endoplasmic reticulum membrane] ⇌ zymosteryl oleate [lipid particle] | several | - | - | -
zymosteryl ester hydrolase (18:1), lipid particle | H2O + zymosteryl oleate → H+ + zymosterol + oleate | lipid particle | 3.1.1.13 | YLL012W | 16835446
phosphatidylcholine (1-16:0, 2-16:1) transport, ER membrane-lipid particle | phosphatidylcholine (1-16:0, 2-16:1) [endoplasmic reticulum membrane] ⇌ phosphatidylcholine (1-16:0, 2-16:1) [lipid particle] | several | - | - | -
phosphatidylcholine (1-16:1, 2-16:1) transport, ER membrane-lipid particle | phosphatidylcholine (1-16:1, 2-16:1) [endoplasmic reticulum membrane] ⇌ phosphatidylcholine (1-16:1, 2-16:1) [lipid particle] | several | - | - | -
phosphatidylcholine (1-18:0, 2-16:1) transport, ER membrane-lipid particle | phosphatidylcholine (1-18:0, 2-16:1) [endoplasmic reticulum membrane] ⇌ phosphatidylcholine (1-18:0, 2-16:1) [lipid particle] | several | - | - | -
phosphatidylcholine (1-18:1, 2-16:1) transport, ER membrane-lipid particle | phosphatidylcholine (1-18:1, 2-16:1) [endoplasmic reticulum membrane] ⇌ phosphatidylcholine (1-18:1, 2-16:1) [lipid particle] | several | - | - | -
phosphatidylcholine (1-16:0, 2-18:1) transport, ER membrane-lipid particle | phosphatidylcholine (1-16:0, 2-18:1) [endoplasmic reticulum membrane] ⇌ phosphatidylcholine (1-16:0, 2-18:1) [lipid particle] | several | - | - | -
phosphatidylcholine (1-16:1, 2-18:1) transport, ER membrane-lipid particle | phosphatidylcholine (1-16:1, 2-18:1) [endoplasmic reticulum membrane] ⇌ phosphatidylcholine (1-16:1, 2-18:1) [lipid particle] | several | - | - | -
phosphatidylcholine (1-18:0, 2-18:1) transport, ER membrane-lipid particle | phosphatidylcholine (1-18:0, 2-18:1) [endoplasmic reticulum membrane] ⇌ phosphatidylcholine (1-18:0, 2-18:1) [lipid particle] | several | - | - | -
phosphatidylcholine (1-18:1, 2-18:1) transport, ER membrane-lipid particle | phosphatidylcholine (1-18:1, 2-18:1) [endoplasmic reticulum membrane] ⇌ phosphatidylcholine (1-18:1, 2-18:1) [lipid particle] | several | - | - | -
1-acylglycerophosphocholine (16:0) transport, ER membrane-lipid particle | 1-acylglycerophosphocholine (16:0) [endoplasmic reticulum membrane] ⇌ 1-acylglycerophosphocholine (16:0) [lipid particle] | several | - | - | -
1-acylglycerophosphocholine (16:1) transport, ER membrane-lipid particle | 1-acylglycerophosphocholine (16:1) [endoplasmic reticulum membrane] ⇌ 1-acylglycerophosphocholine (16:1) [lipid particle] | several | - | - | -
1-acylglycerophosphocholine (18:0) transport, ER membrane-lipid particle | 1-acylglycerophosphocholine (18:0) [endoplasmic reticulum membrane] ⇌ 1-acylglycerophosphocholine (18:0) [lipid particle] | several | - | - | -
1-acylglycerophosphocholine (18:1) transport, ER membrane-lipid particle | 1-acylglycerophosphocholine (18:1) [endoplasmic reticulum membrane] ⇌ 1-acylglycerophosphocholine (18:1) [lipid particle] | several | - | - | -
1-acylglycerophosphoethanolamine (16:0) transport, ER membrane-lipid particle | 1-acylglycerophosphoethanolamine (16:0) [endoplasmic reticulum membrane] ⇌ 1-acylglycerophosphoethanolamine (16:0) [lipid particle] | several | - | - | -
1-acylglycerophosphoethanolamine (16:1) transport, ER membrane-lipid particle | 1-acylglycerophosphoethanolamine (16:1) [endoplasmic reticulum membrane] ⇌ 1-acylglycerophosphoethanolamine (16:1) [lipid particle] | several | - | - | -
1-acylglycerophosphoethanolamine (18:0) transport, ER membrane-lipid particle | 1-acylglycerophosphoethanolamine (18:0) [endoplasmic reticulum membrane] ⇌ 1-acylglycerophosphoethanolamine (18:0) [lipid particle] | several | - | - | -
1-acylglycerophosphoethanolamine (18:1) transport, ER membrane-lipid particle | 1-acylglycerophosphoethanolamine (18:1) [endoplasmic reticulum membrane] ⇌ 1-acylglycerophosphoethanolamine (18:1) [lipid particle] | several | - | - | -
phosphatidate (1-16:0, 2-18:1) transport, lipid particle-ER membrane | phosphatidate (1-16:0, 2-18:1) [lipid particle] ⇌ phosphatidate (1-16:0, 2-18:1) [endoplasmic reticulum membrane] | several | - | - | -
phosphatidate (1-16:0, 2-18:1) transport, ER membrane-mitochondrial membrane | phosphatidate (1-16:0, 2-18:1) [endoplasmic reticulum membrane] ⇌ phosphatidate (1-16:0, 2-18:1) [mitochondrial membrane] | several | - | - | -
phosphatidate (1-16:0, 2-18:1) transport, ER membrane-Golgi membrane | phosphatidate (1-16:0, 2-18:1) [endoplasmic reticulum membrane] ⇌ phosphatidate (1-16:0, 2-18:1) [Golgi membrane] | several | - | - | -
PA kinase (1-16:0, 2-18:1), Golgi membrane | phosphatidate (1-16:0, 2-18:1) + ATP ⇌ ADP + 1,2-diacylglycerol 3-diphosphate (1-16:0, 2-18:1) | Golgi membrane | - | - | -
phosphatidate (1-16:0, 2-18:1) transport, ER membrane-vacuolar membrane | phosphatidate (1-16:0, 2-18:1) [endoplasmic reticulum membrane] ⇌ phosphatidate (1-16:0, 2-18:1) [vacuolar membrane] | several | - | - | -
PA kinase (1-16:0, 2-18:1), vacuolar membrane | phosphatidate (1-16:0, 2-18:1) + ATP ⇌ ADP + 1,2-diacylglycerol 3-diphosphate (1-16:0, 2-18:1) | vacuolar membrane | - | - | -
phosphatidate (1-16:0, 2-18:1) transport, cell envelope-ER membrane | phosphatidate (1-16:0, 2-18:1) [cell envelope] ⇌ phosphatidate (1-16:0, 2-18:1) [endoplasmic reticulum membrane] | several | - | - | -
phosphatidate (1-16:0, 2-18:1) [endoplasmic reticulum membrane] SLIME rxn | phosphatidate (1-16:0, 2-18:1) [endoplasmic reticulum membrane] → 0.67494 phosphatidate backbone [endoplasmic reticulum membrane] + 0.256429 C16:0 chain [cytoplasm] + 0.282467 C18:1 chain [cytoplasm] | several | - | - | -
phosphatidate (1-16:1, 2-18:1) transport, lipid particle-ER membrane | phosphatidate (1-16:1, 2-18:1) [lipid particle] ⇌ phosphatidate (1-16:1, 2-18:1) [endoplasmic reticulum membrane] | several | - | - | -
phosphatidate (1-16:1, 2-18:1) transport, ER membrane-mitochondrial membrane | phosphatidate (1-16:1, 2-18:1) [endoplasmic reticulum membrane] ⇌ phosphatidate (1-16:1, 2-18:1) [mitochondrial membrane] | several | - | - | -
phosphatidate (1-16:1, 2-18:1) transport, ER membrane-Golgi membrane | phosphatidate (1-16:1, 2-18:1) [endoplasmic reticulum membrane] ⇌ phosphatidate (1-16:1, 2-18:1) [Golgi membrane] | several | - | - | -
PA kinase (1-16:1, 2-18:1), Golgi membrane | phosphatidate (1-16:1, 2-18:1) + ATP ⇌ ADP + 1,2-diacylglycerol 3-diphosphate (1-16:1, 2-18:1) | Golgi membrane | - | - | -
phosphatidate (1-16:1, 2-18:1) transport, ER membrane-vacuolar membrane | phosphatidate (1-16:1, 2-18:1) [endoplasmic reticulum membrane] ⇌ phosphatidate (1-16:1, 2-18:1) [vacuolar membrane] | several | - | - | -
PA kinase (1-16:1, 2-18:1), vacuolar membrane | phosphatidate (1-16:1, 2-18:1) + ATP ⇌ ADP + 1,2-diacylglycerol 3-diphosphate (1-16:1, 2-18:1) | vacuolar membrane | - | - | -
phosphatidate (1-16:1, 2-18:1) transport, cell envelope-ER membrane | phosphatidate (1-16:1, 2-18:1) [cell envelope] ⇌ phosphatidate (1-16:1, 2-18:1) [endoplasmic reticulum membrane] | several | - | - | -
phosphatidate (1-16:1, 2-18:1) [endoplasmic reticulum membrane] SLIME rxn | phosphatidate (1-16:1, 2-18:1) [endoplasmic reticulum membrane] → 0.672924 phosphatidate backbone [endoplasmic reticulum membrane] + 0.254413 C16:1 chain [cytoplasm] + 0.282467 C18:1 chain [cytoplasm] | several | - | - | -
phosphatidate (1-18:0, 2-18:1) transport, lipid particle-ER membrane | phosphatidate (1-18:0, 2-18:1) [lipid particle] ⇌ phosphatidate (1-18:0, 2-18:1) [endoplasmic reticulum membrane] | several | - | - | -
phosphatidate (1-18:0, 2-18:1) transport, ER membrane-Golgi membrane | phosphatidate (1-18:0, 2-18:1) [endoplasmic reticulum membrane] ⇌ phosphatidate (1-18:0, 2-18:1) [Golgi membrane] | several | - | - | -
PA kinase (1-18:0, 2-18:1), Golgi membrane | phosphatidate (1-18:0, 2-18:1) + ATP ⇌ ADP + 1,2-diacylglycerol 3-diphosphate (1-18:0, 2-18:1) | Golgi membrane | - | - | -
phosphatidate (1-18:0, 2-18:1) transport, ER membrane-vacuolar membrane | phosphatidate (1-18:0, 2-18:1) [endoplasmic reticulum membrane] ⇌ phosphatidate (1-18:0, 2-18:1) [vacuolar membrane] | several | - | - | -
PA kinase (1-18:0, 2-18:1), vacuolar membrane | phosphatidate (1-18:0, 2-18:1) + ATP ⇌ ADP + 1,2-diacylglycerol 3-diphosphate (1-18:0, 2-18:1) | vacuolar membrane | - | - | -
phosphatidate (1-18:0, 2-18:1) transport, cell envelope-ER membrane | phosphatidate (1-18:0, 2-18:1) [cell envelope] ⇌ phosphatidate (1-18:0, 2-18:1) [endoplasmic reticulum membrane] | several | - | - | -
phosphatidate (1-18:0, 2-18:1) [endoplasmic reticulum membrane] SLIME rxn | phosphatidate (1-18:0, 2-18:1) [endoplasmic reticulum membrane] → 0.702993 phosphatidate backbone [endoplasmic reticulum membrane] + 0.284483 C18:0 chain [cytoplasm] + 0.282467 C18:1 chain [cytoplasm] | several | - | - | -
phosphatidate (1-18:1, 2-18:1) transport, lipid particle-ER membrane | phosphatidate (1-18:1, 2-18:1) [lipid particle] ⇌ phosphatidate (1-18:1, 2-18:1) [endoplasmic reticulum membrane] | several | - | - | -
phosphatidate (1-18:1, 2-18:1) transport, ER membrane-Golgi membrane | phosphatidate (1-18:1, 2-18:1) [endoplasmic reticulum membrane] ⇌ phosphatidate (1-18:1, 2-18:1) [Golgi membrane] | several | - | - | -
PA kinase (1-18:1, 2-18:1), Golgi membrane | phosphatidate (1-18:1, 2-18:1) + ATP ⇌ ADP + 1,2-diacylglycerol 3-diphosphate (1-18:1, 2-18:1) | Golgi membrane | - | - | -
phosphatidate (1-18:1, 2-18:1) transport, ER membrane-vacuolar membrane | phosphatidate (1-18:1, 2-18:1) [endoplasmic reticulum membrane] ⇌ phosphatidate (1-18:1, 2-18:1) [vacuolar membrane] | several | - | - | -
PA kinase (1-18:1, 2-18:1), vacuolar membrane | phosphatidate (1-18:1, 2-18:1) + ATP ⇌ ADP + 1,2-diacylglycerol 3-diphosphate (1-18:1, 2-18:1) | vacuolar membrane | - | - | -
phosphatidate (1-18:1, 2-18:1) transport, cell envelope-ER membrane | phosphatidate (1-18:1, 2-18:1) [cell envelope] ⇌ phosphatidate (1-18:1, 2-18:1) [endoplasmic reticulum membrane] | several | - | - | -
phosphatidate (1-18:1, 2-18:1) [endoplasmic reticulum membrane] SLIME rxn | phosphatidate (1-18:1, 2-18:1) [endoplasmic reticulum membrane] → 0.700978 phosphatidate backbone [endoplasmic reticulum membrane] + 0.564934 C18:1 chain [cytoplasm] | several | - | - | -
phosphatidyl-L-serine (1-16:0, 2-16:1) transport, ER membrane-mitochondrial membrane | phosphatidyl-L-serine (1-16:0, 2-16:1) [endoplasmic reticulum membrane] ⇌ phosphatidyl-L-serine (1-16:0, 2-16:1) [mitochondrial membrane] | several | - | - | -
phosphatidyl-L-serine (1-16:1, 2-16:1) transport, ER membrane-mitochondrial membrane | phosphatidyl-L-serine (1-16:1, 2-16:1) [endoplasmic reticulum membrane] ⇌ phosphatidyl-L-serine (1-16:1, 2-16:1) [mitochondrial membrane] | several | - | - | -
phosphatidyl-L-serine (1-18:0, 2-16:1) transport, ER membrane-mitochondrial membrane | phosphatidyl-L-serine (1-18:0, 2-16:1) [endoplasmic reticulum membrane] ⇌ phosphatidyl-L-serine (1-18:0, 2-16:1) [mitochondrial membrane] | several | - | - | -
phosphatidyl-L-serine (1-18:1, 2-16:1) transport, ER membrane-mitochondrial membrane | phosphatidyl-L-serine (1-18:1, 2-16:1) [endoplasmic reticulum membrane] ⇌ phosphatidyl-L-serine (1-18:1, 2-16:1) [mitochondrial membrane] | several | - | - | -
phosphatidyl-L-serine (1-16:0, 2-18:1) transport, ER membrane-mitochondrial membrane | phosphatidyl-L-serine (1-16:0, 2-18:1) [endoplasmic reticulum membrane] ⇌ phosphatidyl-L-serine (1-16:0, 2-18:1) [mitochondrial membrane] | several | - | - | -
phosphatidyl-L-serine (1-16:1, 2-18:1) transport, ER membrane-mitochondrial membrane | phosphatidyl-L-serine (1-16:1, 2-18:1) [endoplasmic reticulum membrane] ⇌ phosphatidyl-L-serine (1-16:1, 2-18:1) [mitochondrial membrane] | several | - | - | -
phosphatidyl-L-serine (1-18:0, 2-18:1) transport, ER membrane-mitochondrial membrane | phosphatidyl-L-serine (1-18:0, 2-18:1) [endoplasmic reticulum membrane] ⇌ phosphatidyl-L-serine (1-18:0, 2-18:1) [mitochondrial membrane] | several | - | - | -
phosphatidyl-L-serine (1-18:1, 2-18:1) transport, ER membrane-mitochondrial membrane | phosphatidyl-L-serine (1-18:1, 2-18:1) [endoplasmic reticulum membrane] ⇌ phosphatidyl-L-serine (1-18:1, 2-18:1) [mitochondrial membrane] | several | - | - | -
phosphatidylethanolamine (1-16:0, 2-16:1) transport, mitochondrial membrane-ER membrane | phosphatidylethanolamine (1-16:0, 2-16:1) [mitochondrial membrane] ⇌ phosphatidylethanolamine (1-16:0, 2-16:1) [endoplasmic reticulum membrane] | several | - | - | -
phosphatidylethanolamine (1-16:0, 2-16:1) [endoplasmic reticulum membrane] SLIME rxn | phosphatidylethanolamine (1-16:0, 2-16:1) [endoplasmic reticulum membrane] → 0.689954 phosphatidylethanolamine backbone [endoplasmic reticulum membrane] + 0.256429 C16:0 chain [cytoplasm] + 0.254413 C16:1 chain [cytoplasm] | several | - | - | -
phosphatidylethanolamine transport, ER membrane-cytoplasm | phosphatidylethanolamine backbone [endoplasmic reticulum membrane] ⇌ phosphatidylethanolamine backbone [cytoplasm] | several | - | - | -
phosphatidylethanolamine (1-16:0, 2-16:1) transport, ER membrane-lipid particle | phosphatidylethanolamine (1-16:0, 2-16:1) [endoplasmic reticulum membrane] ⇌ phosphatidylethanolamine (1-16:0, 2-16:1) [lipid particle] | several | - | - | -
phosphatidylethanolamine (1-16:0, 2-16:1) transport, Golgi membrane-ER membrane | phosphatidylethanolamine (1-16:0, 2-16:1) [Golgi membrane] ⇌ phosphatidylethanolamine (1-16:0, 2-16:1) [endoplasmic reticulum membrane] | several | - | YDR093W or YDR093W | -
phosphatidylethanolamine (1-16:0, 2-16:1) transport, vacuolar membrane-ER membrane | phosphatidylethanolamine (1-16:0, 2-16:1) [vacuolar membrane] ⇌ phosphatidylethanolamine (1-16:0, 2-16:1) [endoplasmic reticulum membrane] | several | - | - | -
phosphatidylethanolamine (1-16:0, 2-16:1) transport, ER membrane-cell envelope | phosphatidylethanolamine (1-16:0, 2-16:1) [endoplasmic reticulum membrane] ⇌ phosphatidylethanolamine (1-16:0, 2-16:1) [cell envelope] | several | - | YDR093W or YDR093W | -
phosphatidylethanolamine (1-16:1, 2-16:1) transport, mitochondrial membrane-ER membrane | phosphatidylethanolamine (1-16:1, 2-16:1) [mitochondrial membrane] ⇌ phosphatidylethanolamine (1-16:1, 2-16:1) [endoplasmic reticulum membrane] | several | - | - | -
phosphatidylethanolamine (1-16:1, 2-16:1) [endoplasmic reticulum membrane] SLIME rxn | phosphatidylethanolamine (1-16:1, 2-16:1) [endoplasmic reticulum membrane] → 0.687939 phosphatidylethanolamine backbone [endoplasmic reticulum membrane] + 0.508826 C16:1 chain [cytoplasm] | several | - | - | -
phosphatidylethanolamine (1-16:1, 2-16:1) transport, ER membrane-lipid particle | phosphatidylethanolamine (1-16:1, 2-16:1) [endoplasmic reticulum membrane] ⇌ phosphatidylethanolamine (1-16:1, 2-16:1) [lipid particle] | several | - | - | -
phosphatidylethanolamine (1-16:1, 2-16:1) transport, Golgi membrane-ER membrane | phosphatidylethanolamine (1-16:1, 2-16:1) [Golgi membrane] ⇌ phosphatidylethanolamine (1-16:1, 2-16:1) [endoplasmic reticulum membrane] | several | - | YDR093W or YDR093W | -
phosphatidylethanolamine (1-16:1, 2-16:1) transport, vacuolar membrane-ER membrane | phosphatidylethanolamine (1-16:1, 2-16:1) [vacuolar membrane] ⇌ phosphatidylethanolamine (1-16:1, 2-16:1) [endoplasmic reticulum membrane] | several | - | - | -
phosphatidylethanolamine (1-16:1, 2-16:1) transport, ER membrane-cell envelope | phosphatidylethanolamine (1-16:1, 2-16:1) [endoplasmic reticulum membrane] ⇌ phosphatidylethanolamine (1-16:1, 2-16:1) [cell envelope] | several | - | YDR093W or YDR093W | -
phosphatidylethanolamine (1-18:0, 2-16:1) transport, mitochondrial membrane-ER membrane | phosphatidylethanolamine (1-18:0, 2-16:1) [mitochondrial membrane] ⇌ phosphatidylethanolamine (1-18:0, 2-16:1) [endoplasmic reticulum membrane] | several | - | - | -
phosphatidylethanolamine (1-18:0, 2-16:1) [endoplasmic reticulum membrane] SLIME rxn | phosphatidylethanolamine (1-18:0, 2-16:1) [endoplasmic reticulum membrane] → 0.718008 phosphatidylethanolamine backbone [endoplasmic reticulum membrane] + 0.254413 C16:1 chain [cytoplasm] + 0.284483 C18:0 chain [cytoplasm] | several | - | - | -
phosphatidylethanolamine (1-18:0, 2-16:1) transport, ER membrane-lipid particle | phosphatidylethanolamine (1-18:0, 2-16:1) [endoplasmic reticulum membrane] ⇌ phosphatidylethanolamine (1-18:0, 2-16:1) [lipid particle] | several | - | - | -
phosphatidylethanolamine (1-18:0, 2-16:1) transport, Golgi membrane-ER membrane | phosphatidylethanolamine (1-18:0, 2-16:1) [Golgi membrane] ⇌ phosphatidylethanolamine (1-18:0, 2-16:1) [endoplasmic reticulum membrane] | several | - | YDR093W or YDR093W | -
phosphatidylethanolamine (1-18:0, 2-16:1) transport, vacuolar membrane-ER membrane | phosphatidylethanolamine (1-18:0, 2-16:1) [vacuolar membrane] ⇌ phosphatidylethanolamine (1-18:0, 2-16:1) [endoplasmic reticulum membrane] | several | - | - | -
phosphatidylethanolamine (1-18:0, 2-16:1) transport, ER membrane-cell envelope | phosphatidylethanolamine (1-18:0, 2-16:1) [endoplasmic reticulum membrane] ⇌ phosphatidylethanolamine (1-18:0, 2-16:1) [cell envelope] | several | - | YDR093W or YDR093W | -
phosphatidylethanolamine (1-18:1, 2-16:1) transport, mitochondrial membrane-ER membrane | phosphatidylethanolamine (1-18:1, 2-16:1) [mitochondrial membrane] ⇌ phosphatidylethanolamine (1-18:1, 2-16:1) [endoplasmic reticulum membrane] | several | - | - | -
phosphatidylethanolamine (1-18:1, 2-16:1) [endoplasmic reticulum membrane] SLIME rxn | phosphatidylethanolamine (1-18:1, 2-16:1) [endoplasmic reticulum membrane] → 0.715992 phosphatidylethanolamine backbone [endoplasmic reticulum membrane] + 0.254413 C16:1 chain [cytoplasm] + 0.282467 C18:1 chain [cytoplasm] | several | - | - | -
phosphatidylethanolamine (1-18:1, 2-16:1) transport, ER membrane-lipid particle | phosphatidylethanolamine (1-18:1, 2-16:1) [endoplasmic reticulum membrane] ⇌ phosphatidylethanolamine (1-18:1, 2-16:1) [lipid particle] | several | - | - | -
phosphatidylethanolamine (1-18:1, 2-16:1) transport, Golgi membrane-ER membrane | phosphatidylethanolamine (1-18:1, 2-16:1) [Golgi membrane] ⇌ phosphatidylethanolamine (1-18:1, 2-16:1) [endoplasmic reticulum membrane] | several | - | YDR093W or YDR093W | -
phosphatidylethanolamine (1-18:1, 2-16:1) transport, vacuolar membrane-ER membrane | phosphatidylethanolamine (1-18:1, 2-16:1) [vacuolar membrane] ⇌ phosphatidylethanolamine (1-18:1, 2-16:1) [endoplasmic reticulum membrane] | several | - | - | -
phosphatidylethanolamine (1-18:1, 2-16:1) transport, ER membrane-cell envelope | phosphatidylethanolamine (1-18:1, 2-16:1) [endoplasmic reticulum membrane] ⇌ phosphatidylethanolamine (1-18:1, 2-16:1) [cell envelope] | several | - | YDR093W or YDR093W | -
phosphatidylethanolamine (1-16:0, 2-18:1) transport, mitochondrial membrane-ER membrane | phosphatidylethanolamine (1-16:0, 2-18:1) [mitochondrial membrane] ⇌ phosphatidylethanolamine (1-16:0, 2-18:1) [endoplasmic reticulum membrane] | several | - | - | -
phosphatidylethanolamine (1-16:0, 2-18:1) [endoplasmic reticulum membrane] SLIME rxn | phosphatidylethanolamine (1-16:0, 2-18:1) [endoplasmic reticulum membrane] → 0.718008 phosphatidylethanolamine backbone [endoplasmic reticulum membrane] + 0.256429 C16:0 chain [cytoplasm] + 0.282467 C18:1 chain [cytoplasm] | several | - | - | -
phosphatidylethanolamine (1-16:0, 2-18:1) transport, ER membrane-lipid particle | phosphatidylethanolamine (1-16:0, 2-18:1) [endoplasmic reticulum membrane] ⇌ phosphatidylethanolamine (1-16:0, 2-18:1) [lipid particle] | several | - | - | -
phosphatidylethanolamine (1-16:0, 2-18:1) transport, Golgi membrane-ER membrane | phosphatidylethanolamine (1-16:0, 2-18:1) [Golgi membrane] ⇌ phosphatidylethanolamine (1-16:0, 2-18:1) [endoplasmic reticulum membrane] | several | - | YDR093W or YDR093W | -
phosphatidylethanolamine (1-16:0, 2-18:1) transport, vacuolar membrane-ER membrane | phosphatidylethanolamine (1-16:0, 2-18:1) [vacuolar membrane] ⇌ phosphatidylethanolamine (1-16:0, 2-18:1) [endoplasmic reticulum membrane] | several | - | - | -
phosphatidylethanolamine (1-16:0, 2-18:1) transport, ER membrane-cell envelope | phosphatidylethanolamine (1-16:0, 2-18:1) [endoplasmic reticulum membrane] ⇌ phosphatidylethanolamine (1-16:0, 2-18:1) [cell envelope] | several | - | YDR093W or YDR093W | -
phosphatidylethanolamine (1-16:1, 2-18:1) transport, mitochondrial membrane-ER membrane | phosphatidylethanolamine (1-16:1, 2-18:1) [mitochondrial membrane] ⇌ phosphatidylethanolamine (1-16:1, 2-18:1) [endoplasmic reticulum membrane] | several | - | - | -
phosphatidylethanolamine (1-16:1, 2-18:1) [endoplasmic reticulum membrane] SLIME rxn | phosphatidylethanolamine (1-16:1, 2-18:1) [endoplasmic reticulum membrane] → 0.715992 phosphatidylethanolamine backbone [endoplasmic reticulum membrane] + 0.254413 C16:1 chain [cytoplasm] + 0.282467 C18:1 chain [cytoplasm] | several | - | - | -
phosphatidylethanolamine (1-16:1, 2-18:1) transport, ER membrane-lipid particle | phosphatidylethanolamine (1-16:1, 2-18:1) [endoplasmic reticulum membrane] ⇌ phosphatidylethanolamine (1-16:1, 2-18:1) [lipid particle] | several | - | - | -
phosphatidylethanolamine (1-16:1, 2-18:1) transport, Golgi membrane-ER membrane | phosphatidylethanolamine (1-16:1, 2-18:1) [Golgi membrane] ⇌ phosphatidylethanolamine (1-16:1, 2-18:1) [endoplasmic reticulum membrane] | several | - | YDR093W or YDR093W | -
phosphatidylethanolamine (1-16:1, 2-18:1) transport, vacuolar membrane-ER membrane | phosphatidylethanolamine (1-16:1, 2-18:1) [vacuolar membrane] ⇌ phosphatidylethanolamine (1-16:1, 2-18:1) [endoplasmic reticulum membrane] | several | - | - | -
phosphatidylethanolamine (1-16:1, 2-18:1) transport, ER membrane-cell envelope | phosphatidylethanolamine (1-16:1, 2-18:1) [endoplasmic reticulum membrane] ⇌ phosphatidylethanolamine (1-16:1, 2-18:1) [cell envelope] | several | - | YDR093W or YDR093W | -
phosphatidylethanolamine (1-18:0, 2-18:1) transport, mitochondrial membrane-ER membrane | phosphatidylethanolamine (1-18:0, 2-18:1) [mitochondrial membrane] ⇌ phosphatidylethanolamine (1-18:0, 2-18:1) [endoplasmic reticulum membrane] | several | - | - | -
phosphatidylethanolamine (1-18:0, 2-18:1) [endoplasmic reticulum membrane] SLIME rxn | phosphatidylethanolamine (1-18:0, 2-18:1) [endoplasmic reticulum membrane] → 0.746062 phosphatidylethanolamine backbone [endoplasmic reticulum membrane] + 0.284483 C18:0 chain [cytoplasm] + 0.282467 C18:1 chain [cytoplasm] | several | - | - | -
phosphatidylethanolamine (1-18:0, 2-18:1) transport, ER membrane-lipid particle | phosphatidylethanolamine (1-18:0, 2-18:1) [endoplasmic reticulum membrane] ⇌ phosphatidylethanolamine (1-18:0, 2-18:1) [lipid particle] | several | - | - | -
phosphatidylethanolamine (1-18:0, 2-18:1) transport, Golgi membrane-ER membrane | phosphatidylethanolamine (1-18:0, 2-18:1) [Golgi membrane] ⇌ phosphatidylethanolamine (1-18:0, 2-18:1) [endoplasmic reticulum membrane] | several | - | YDR093W or YDR093W | -
phosphatidylethanolamine (1-18:0, 2-18:1) transport, vacuolar membrane-ER membrane | phosphatidylethanolamine (1-18:0, 2-18:1) [vacuolar membrane] ⇌ phosphatidylethanolamine (1-18:0, 2-18:1) [endoplasmic reticulum membrane] | several | - | - | -
phosphatidylethanolamine (1-18:0, 2-18:1) transport, ER membrane-cell envelope | phosphatidylethanolamine (1-18:0, 2-18:1) [endoplasmic reticulum membrane] ⇌ phosphatidylethanolamine (1-18:0, 2-18:1) [cell envelope] | several | - | YDR093W or YDR093W | -
phosphatidylethanolamine (1-18:1, 2-18:1) transport, mitochondrial membrane-ER membrane | phosphatidylethanolamine (1-18:1, 2-18:1) [mitochondrial membrane] ⇌ phosphatidylethanolamine (1-18:1, 2-18:1) [endoplasmic reticulum membrane] | several | - | - | -
phosphatidylethanolamine (1-18:1, 2-18:1) [endoplasmic reticulum membrane] SLIME rxn | phosphatidylethanolamine (1-18:1, 2-18:1) [endoplasmic reticulum membrane] → 0.744046 phosphatidylethanolamine backbone [endoplasmic reticulum membrane] + 0.564934 C18:1 chain [cytoplasm] | several | - | - | -
phosphatidylethanolamine (1-18:1, 2-18:1) transport, ER membrane-lipid particle | phosphatidylethanolamine (1-18:1, 2-18:1) [endoplasmic reticulum membrane] ⇌ phosphatidylethanolamine (1-18:1, 2-18:1) [lipid particle] | several | - | - | -
phosphatidylethanolamine (1-18:1, 2-18:1) transport, Golgi membrane-ER membrane | phosphatidylethanolamine (1-18:1, 2-18:1) [Golgi membrane] ⇌ phosphatidylethanolamine (1-18:1, 2-18:1) [endoplasmic reticulum membrane] | several | - | YDR093W or YDR093W | -
phosphatidylethanolamine (1-18:1, 2-18:1) transport, vacuolar membrane-ER membrane | phosphatidylethanolamine (1-18:1, 2-18:1) [vacuolar membrane] ⇌ phosphatidylethanolamine (1-18:1, 2-18:1) [endoplasmic reticulum membrane] | several | - | - | -
phosphatidylethanolamine (1-18:1, 2-18:1) transport, ER membrane-cell envelope | phosphatidylethanolamine (1-18:1, 2-18:1) [endoplasmic reticulum membrane] ⇌ phosphatidylethanolamine (1-18:1, 2-18:1) [cell envelope] | several | - | YDR093W or YDR093W | -
phosphatidyl-L-serine (1-16:0, 2-16:1) transport, ER membrane-Golgi membrane | phosphatidyl-L-serine (1-16:0, 2-16:1) [endoplasmic reticulum membrane] ⇌ phosphatidyl-L-serine (1-16:0, 2-16:1) [Golgi membrane] | several | - | YIL048W or YMR162C or YMR162C | -
phosphatidyl-L-serine (1-16:1, 2-16:1) transport, ER membrane-Golgi membrane | phosphatidyl-L-serine (1-16:1, 2-16:1) [endoplasmic reticulum membrane] ⇌ phosphatidyl-L-serine (1-16:1, 2-16:1) [Golgi membrane] | several | - | YIL048W or YMR162C or YMR162C | -
phosphatidyl-L-serine (1-18:0, 2-16:1) transport, ER membrane-Golgi membrane | phosphatidyl-L-serine (1-18:0, 2-16:1) [endoplasmic reticulum membrane] ⇌ phosphatidyl-L-serine (1-18:0, 2-16:1) [Golgi membrane] | several | - | YIL048W or YMR162C or YMR162C | -
phosphatidyl-L-serine (1-18:1, 2-16:1) transport, ER membrane-Golgi membrane | phosphatidyl-L-serine (1-18:1, 2-16:1) [endoplasmic reticulum membrane] ⇌ phosphatidyl-L-serine (1-18:1, 2-16:1) [Golgi membrane] | several | - | YIL048W or YMR162C or YMR162C | -
phosphatidyl-L-serine (1-16:0, 2-18:1) transport, ER membrane-Golgi membrane | phosphatidyl-L-serine (1-16:0, 2-18:1) [endoplasmic reticulum membrane] ⇌ phosphatidyl-L-serine (1-16:0, 2-18:1) [Golgi membrane] | several | - | YIL048W or YMR162C or YMR162C | -
phosphatidyl-L-serine (1-16:1, 2-18:1) transport, ER membrane-Golgi membrane | phosphatidyl-L-serine (1-16:1, 2-18:1) [endoplasmic reticulum membrane] ⇌ phosphatidyl-L-serine (1-16:1, 2-18:1) [Golgi membrane] | several | - | YIL048W or YMR162C or YMR162C | -
phosphatidyl-L-serine (1-18:0, 2-18:1) transport, ER membrane-Golgi membrane | phosphatidyl-L-serine (1-18:0, 2-18:1) [endoplasmic reticulum membrane] ⇌ phosphatidyl-L-serine (1-18:0, 2-18:1) [Golgi membrane] | several | - | YIL048W or YMR162C or YMR162C | -
phosphatidyl-L-serine (1-18:1, 2-18:1) transport, ER membrane-Golgi membrane | phosphatidyl-L-serine (1-18:1, 2-18:1) [endoplasmic reticulum membrane] ⇌ phosphatidyl-L-serine (1-18:1, 2-18:1) [Golgi membrane] | several | - | YIL048W or YMR162C or YMR162C | -
phosphatidyl-L-serine (1-16:0, 2-16:1) transport, ER membrane-vacuolar membrane | phosphatidyl-L-serine (1-16:0, 2-16:1) [endoplasmic reticulum membrane] ⇌ phosphatidyl-L-serine (1-16:0, 2-16:1) [vacuolar membrane] | several | - | - | -
phosphatidyl-L-serine (1-16:1, 2-16:1) transport, ER membrane-vacuolar membrane | phosphatidyl-L-serine (1-16:1, 2-16:1) [endoplasmic reticulum membrane] ⇌ phosphatidyl-L-serine (1-16:1, 2-16:1) [vacuolar membrane] | several | - | - | -
phosphatidyl-L-serine (1-18:0, 2-16:1) transport, ER membrane-vacuolar membrane | phosphatidyl-L-serine (1-18:0, 2-16:1) [endoplasmic reticulum membrane] ⇌ phosphatidyl-L-serine (1-18:0, 2-16:1) [vacuolar membrane] | several | - | - | -
phosphatidyl-L-serine (1-18:1, 2-16:1) transport, ER membrane-vacuolar membrane | phosphatidyl-L-serine (1-18:1, 2-16:1) [endoplasmic reticulum membrane] ⇌ phosphatidyl-L-serine (1-18:1, 2-16:1) [vacuolar membrane] | several | - | - | -
phosphatidyl-L-serine (1-16:0, 2-18:1) transport, ER membrane-vacuolar membrane | phosphatidyl-L-serine (1-16:0, 2-18:1) [endoplasmic reticulum membrane] ⇌ phosphatidyl-L-serine (1-16:0, 2-18:1) [vacuolar membrane] | several | - | - | -
phosphatidyl-L-serine (1-16:1, 2-18:1) transport, ER membrane-vacuolar membrane | phosphatidyl-L-serine (1-16:1, 2-18:1) [endoplasmic reticulum membrane] ⇌ phosphatidyl-L-serine (1-16:1, 2-18:1) [vacuolar membrane] | several | - | - | -
phosphatidyl-L-serine (1-18:0, 2-18:1) transport, ER membrane-vacuolar membrane | phosphatidyl-L-serine (1-18:0, 2-18:1) [endoplasmic reticulum membrane] ⇌ phosphatidyl-L-serine (1-18:0, 2-18:1) [vacuolar membrane] | several | - | - | -
phosphatidyl-L-serine (1-18:1, 2-18:1) transport, ER membrane-vacuolar membrane | phosphatidyl-L-serine (1-18:1, 2-18:1) [endoplasmic reticulum membrane] ⇌ phosphatidyl-L-serine (1-18:1, 2-18:1) [vacuolar membrane] | several | - | - | -
phosphatidylcholine (1-16:0, 2-16:1) transport, ER membrane-cell envelope | phosphatidylcholine (1-16:0, 2-16:1) [endoplasmic reticulum membrane] ⇌ phosphatidylcholine (1-16:0, 2-16:1) [cell envelope] | several | - | - | -
phosphatidylcholine (1-16:1, 2-16:1) transport, ER membrane-cell envelope | phosphatidylcholine (1-16:1, 2-16:1) [endoplasmic reticulum membrane] ⇌ phosphatidylcholine (1-16:1, 2-16:1) [cell envelope] | several | - | - | -
phosphatidylcholine (1-18:0, 2-16:1) transport, ER membrane-cell envelope | phosphatidylcholine (1-18:0, 2-16:1) [endoplasmic reticulum membrane] ⇌ phosphatidylcholine (1-18:0, 2-16:1) [cell envelope] | several | - | - | -
phosphatidylcholine (1-18:1, 2-16:1) transport, ER membrane-cell envelope | phosphatidylcholine (1-18:1, 2-16:1) [endoplasmic reticulum membrane] ⇌ phosphatidylcholine (1-18:1, 2-16:1) [cell envelope] | several | - | - | -
phosphatidylcholine (1-16:0, 2-18:1) transport, ER membrane-cell envelope | phosphatidylcholine (1-16:0, 2-18:1) [endoplasmic reticulum membrane] ⇌ phosphatidylcholine (1-16:0, 2-18:1) [cell envelope] | several | - | - | -
phosphatidylcholine (1-16:1, 2-18:1) transport, ER membrane-cell envelope | phosphatidylcholine (1-16:1, 2-18:1) [endoplasmic reticulum membrane] ⇌ phosphatidylcholine (1-16:1, 2-18:1) [cell envelope] | several | - | - | -
phosphatidylcholine (1-18:0, 2-18:1) transport, ER membrane-cell envelope | phosphatidylcholine (1-18:0, 2-18:1) [endoplasmic reticulum membrane] ⇌ phosphatidylcholine (1-18:0, 2-18:1) [cell envelope] | several | - | - | -
phosphatidylcholine (1-18:1, 2-18:1) transport, ER membrane-cell envelope | phosphatidylcholine (1-18:1, 2-18:1) [endoplasmic reticulum membrane] ⇌ phosphatidylcholine (1-18:1, 2-18:1) [cell envelope] | several | - | - | -
phosphatidyl-L-serine (1-16:0, 2-16:1) transport, ER membrane-cell envelope | phosphatidyl-L-serine (1-16:0, 2-16:1) [endoplasmic reticulum membrane] ⇌ phosphatidyl-L-serine (1-16:0, 2-16:1) [cell envelope] | several | - | YIL048W | -
phosphatidyl-L-serine (1-16:1, 2-16:1) transport, ER membrane-cell envelope | phosphatidyl-L-serine (1-16:1, 2-16:1) [endoplasmic reticulum membrane] ⇌ phosphatidyl-L-serine (1-16:1, 2-16:1) [cell envelope] | several | - | YIL048W | -
phosphatidyl-L-serine (1-18:0, 2-16:1) transport, ER membrane-cell envelope | phosphatidyl-L-serine (1-18:0, 2-16:1) [endoplasmic reticulum membrane] ⇌ phosphatidyl-L-serine (1-18:0, 2-16:1) [cell envelope] | several | - | YIL048W | -
phosphatidyl-L-serine (1-18:1, 2-16:1) transport, ER membrane-cell envelope | phosphatidyl-L-serine (1-18:1, 2-16:1) [endoplasmic reticulum membrane] ⇌ phosphatidyl-L-serine (1-18:1, 2-16:1) [cell envelope] | several | - | YIL048W | -
phosphatidyl-L-serine (1-16:0, 2-18:1) transport, ER membrane-cell envelope | phosphatidyl-L-serine (1-16:0, 2-18:1) [endoplasmic reticulum membrane] ⇌ phosphatidyl-L-serine (1-16:0, 2-18:1) [cell envelope] | several | - | YIL048W | -
phosphatidyl-L-serine (1-16:1, 2-18:1) transport, ER membrane-cell envelope | phosphatidyl-L-serine (1-16:1, 2-18:1) [endoplasmic reticulum membrane] ⇌ phosphatidyl-L-serine (1-16:1, 2-18:1) [cell envelope] | several | - | YIL048W | -
phosphatidyl-L-serine (1-18:0, 2-18:1) transport, ER membrane-cell envelope | phosphatidyl-L-serine (1-18:0, 2-18:1) [endoplasmic reticulum membrane] ⇌ phosphatidyl-L-serine (1-18:0, 2-18:1) [cell envelope] | several | - | YIL048W | -
phosphatidyl-L-serine (1-18:1, 2-18:1) transport, ER membrane-cell envelope | phosphatidyl-L-serine (1-18:1, 2-18:1) [endoplasmic reticulum membrane] ⇌ phosphatidyl-L-serine (1-18:1, 2-18:1) [cell envelope] | several | - | YIL048W | -